Butanoate metabolism in Staphylococcus saprophyticus subsp. saprophyticus ATCC 15305 = NCTC 7292
Subsystem of 342451.11 (emmamglass/PATHGENN), a genome-scale metabolic model of Staphylococcus saprophyticus subsp. saprophyticus ATCC 15305 = NCTC 7292. It holds 6 reactions and 5 genes.
The model file names no subsystems; reactions are grouped by the subsystem or pathway that their identifiers have in BiGG, VMH, KEGG or MetaCyc, so a group may be only a fragment of its pathway.
Identifiers like ssp:SSP0083 are KEGG genes, often of other species, which seem to stand in for this genome's matching genes.

- (2S)-2-hydroxy-2-methyl-3-oxobutanoate + H+ → (-)-acetoin + CO2 in the cytosol. (S)-2-Hydroxy-2-Methyl-3-Oxobutanoate Carboxy-Lyase (EC 4.1.1.5), encoded by ssp:SSP0083.
- NAD + (-)-acetoin ⇌ NADH + H+ + DTYL in the cytosol. (R)-Acetoin:NAD+ oxidoreductase (EC 1.1.1.303), encoded by snl:BJD96_14020 or sscu:CEP64_12825.
- ACTN + NAD ⇌ DTYL + NADH + H+ in the cytosol. Acetoin:NAD+ oxidoreductase (EC 1.1.1.-, 1.1.1.304, 1.1.1.5), encoded by ssp:SSP0436.
- (S,S)-2,3-Butanediol + NAD ⇌ NADH + H+ + ACTN in the cytosol. (S,S)-Butane-2,3-diol:NAD+ oxidoreductase (EC 1.1.1.76), encoded by ssp:SSP0436.
- BDOH + NAD ⇌ NADH + H+ + ACTN in the cytosol. (R,R)-Butane-2,3-diol:NAD+ oxidoreductase (EC 1.1.1.4), encoded by snl:BJD96_14020 or sscu:CEP64_12825.
- Phosphate + Butyryl-CoA ⇌ Butanoylphosphate + CoA in the cytosol. Butanoyl-Coa:Phosphate Butanoyltransferase (EC 2.3.1.19), encoded by sxl:SXYLSMQ121_1272.